A KEGG organism pathway
Organism: Yersinia enterocolitica subsp. palearctica 105.5R(r) (serotype:O:9) (Prokaryotes > Bacteria > Enterobacteria > Yersinia)
The steps and any description are KEGG's general ones. This genome's genes are matched to them by orthology.

## Genes
* YE105_C2379: DNA polymerase III subunit theta [K02345; EC 2.7.7.7]
* YE105_C3156: DNA polymerase III subunit epsilon [K02342; EC 2.7.7.7]
* YE105_C0985: DNA polymerase III subunit alpha [K02337; EC 2.7.7.7]
* YE105_C1169: DNA polymerase III subunits gamma and tau [K02343; EC 2.7.7.7]
* YE105_C2478: DNA polymerase III [K02341; EC 2.7.7.7]
* YE105_C1239: DNA polymerase III subunit delta [K02340; EC 2.7.7.7]
* YE105_C0576: DNA polymerase III subunit psi [K02344; EC 2.7.7.7]
* YE105_C0511: DNA polymerase III subunit chi [K02339; EC 2.7.7.7]
* YE105_C3900: DNA polymerase III subunit beta [K02338; EC 2.7.7.7]
* YE105_C3566: replicative DNA helicase [K02314; EC 5.6.2.3]
* YE105_C3380: DNA primase [K02316; EC 2.7.7.101]
* YE105_C3560: single-stranded DNA-binding protein [K03111]
* YE105_C3157: ribonuclease H [K03469; EC 3.1.26.4]
* YE105_C0984: ribonuclease HII [K03470; EC 3.1.26.4]
* YE105_C0023: DNA polymerase I [K02335; EC 2.7.7.7]
* YE105_C2899: NAD-dependent DNA ligase LigA [K01972; EC 6.5.1.2]
* YE105_C0049: NAD-dependent DNA ligase LigB [K01972; EC 6.5.1.2]

The pathway described above: DNA replication - Yersinia enterocolitica subsp. palearctica 105.5R(r) (serotype:O:9)
KEGG pathway yep03030
Class: Genetic Information Processing > Replication and repair
